Cardiolipin Biosynthesis CL(a-13:0/18:2(9Z,11Z)/i-20:0/a-15:0)[rac] (PW418732)

Organism: Mus musculus
Category: Metabolic
Propagated by homology from PW358896

Reactions among these elements
1. Dihydroxyacetone phosphate + NADH => Glycerol 3-phosphate + NAD; catalysed by Glycerol-3-phosphate dehydrogenase [NAD(+)], cytoplasmic (Gpd1)
2. Anteisotridecanoyl-CoA + Glycerol 3-phosphate => Coenzyme A + LysoPA(a-13:0/0:0); catalysed by Glycerol-3-phosphate acyltransferase
3. LysoPA(a-13:0/0:0) + (9Z,11Z)-Octadecadienoyl-CoA => PA(a-13:0/18:2(9Z,11Z)) + Coenzyme A; catalysed by 1-Acyl-sn-glycerol-3-phosphate acyltransferase epsilon
4. Cytidine triphosphate + PA(a-13:0/18:2(9Z,11Z)) => Pyrophosphate + CDP-DG(a-13:0/18:2(9Z,11Z)); catalysed by Phosphatidate cytidylyltransferase 2
5. CDP-DG(a-13:0/18:2(9Z,11Z)) + Glycerol 3-phosphate => PGP(a-13:0/18:2(9Z,11Z)) + Cytidine monophosphate; catalysed by CDP-diacylglycerol--glycerol-3-phosphate 3-phosphatidyltransferase, mitochondrial

Proteins
Glycerol-3-phosphate dehydrogenase [NAD(+)], cytoplasmic (Gpd1, P13707); Glycerol-3-phosphate dehydrogenase [NAD(+)], cytoplasmic (Gpd1, Q5DTS5); 1-Acyl-sn-glycerol-3-phosphate acyltransferase epsilon (Agpat5, Q9D1E8); 1-acyl-sn-glycerol-3-phosphate acyltransferase epsilon (Agpat5, Q8CGN6); Phosphatidate cytidylyltransferase 2 (Cds2, Q99L43); Phosphatidate cytidylyltransferase 2 (Cds2, Q6NSU1); CDP-diacylglycerol--glycerol-3-phosphate 3-phosphatidyltransferase, mitochondrial (Pgs1, Q8BHF7); CDP-diacylglycerol--glycerol-3-phosphate 3-phosphatidyltransferase, mitochondrial (Pgs1, Q8R4R7); Phosphatidylglycerophosphatase and protein-tyrosine phosphatase 1 (Ptpmt1, Q66GT5); Phosphatidylglycerophosphatase and protein-tyrosine phosphatase 1 (Ptpmt1, Q9D622); Glycerol-3-phosphate acyltransferase; Cardiolipin synthase

Genes in the diagram
Gpam, Crls1

Metabolites
(9Z,11Z)-Octadecadienoyl-CoA; Anteisotridecanoyl-CoA; CDP-DG(a-13:0/18:2(9Z,11Z)); CDP-DG(i-20:0/a-15:0); Coenzyme A; Cytidine monophosphate; Cytidine triphosphate; Dihydroxyacetone phosphate; Glycerol 3-phosphate; Hydrogen Ion; LysoPA(a-13:0/0:0); NAD; NADH; PA(a-13:0/18:2(9Z,11Z)); PG(16:0/16:0); PGP(a-13:0/18:2(9Z,11Z)); Phosphate; Pyrophosphate; Water

Description
Cardiolipin (CL) is an important component of the inner mitochondrial membrane where it constitutes about 20% of the total lipid composition. It is essential for the optimal function of numerous enzymes that are involved in mitochondrial energy metabolism (Wikipedia). Cardiolipin biosynthesis occurs mainly in the mitochondria, but there also exists an alternative synthesis route for CDP-diacylglycerol that takes place in the endoplasmic reticulum. This second route may supplement this pathway. All membrane-localized enzymes are coloured dark green in the image. First, dihydroxyacetone phosphate (or glycerone phosphate) from glycolysis is used by the cytosolic enzyme glycerol-3-phosphate dehydrogenase [NAD(+)] to synthesize sn-glycerol 3-phosphate. Second, the mitochondrial outer membrane enzyme glycerol-3-phosphate acyltransferase esterifies an acyl-group to the sn-1 position of sn-glycerol 3-phosphate to form 1-acyl-sn-glycerol 3-phosphate (lysophosphatidic acid or LPA). Third, the enzyme 1-acyl-sn-glycerol-3-phosphate acyltransferase converts LPA into phosphatidic acid (PA or 1,2-diacyl-sn-glycerol 3-phosphate) by esterifying an acyl-group to the sn-2 position of the glycerol backbone. PA is then transferred to the inner mitochondrial membrane to continue cardiolipin synthesis. Fourth, magnesium-dependent phosphatidate cytidylyltransferase catalyzes the conversion of PA into CDP-diacylglycerol. Fifth, CDP-diacylglycerol--glycerol-3-phosphate 3-phosphatidyltransferase synthesizes phosphatidylglycerophosphate (PGP). Sixth, phosphatidylglycerophosphatase and protein-tyrosine phosphatase dephosphorylates PGP to form phosphatidylglycerol (PG). Last, cardiolipin synthase catalyzes the synthesis of cardiolipin by transferring a phosphatidyl group from a second CDP-diacylglycerol to PG. It requires a divalent metal cation cofactor.